One subsystem of SRR22360819_bin.4 (ParkinsonLab/Chicken_microbiome), a genome-scale metabolic model of an organism or community that the file does not name: 52 reactions and 3 genes.

1. Butanoate:CoA ligase (AMP-forming), EC 6.2.1.2, 6.2.1.3
   ATP + CoA + Butyrate => H+ + AMP + PPi + Butyryl-CoA  (cytosol)
   Genes: k141_83380_3992_2532

2. Palmitate:CoA ligase (AMP-forming), EC 6.2.1.2, 6.2.1.3
   ATP + CoA + Palmitate => H+ + AMP + PPi + Palmitoyl-CoA  (cytosol)
   Genes: k141_83380_3992_2532

3. FACOAL140(ISO), EC 6.2.1.2, 6.2.1.3
   ATP + CoA + fa1 => AMP + PPi + fa1coa  (cytosol)
   Genes: k141_83380_3992_2532

4. FACOAL150(anteiso), EC 6.2.1.2, 6.2.1.3
   ATP + CoA + fa4 => AMP + PPi + fa4coa  (cytosol)
   Genes: k141_83380_3992_2532

5. FACOAL150(ISO), EC 6.2.1.2, 6.2.1.3
   ATP + CoA + fa3 => AMP + PPi + fa3coa  (cytosol)
   Genes: k141_83380_3992_2532

6. FACOAL160(ISO), EC 6.2.1.2, 6.2.1.3
   ATP + CoA + fa6 => AMP + PPi + fa6coa  (cytosol)
   Genes: k141_83380_3992_2532

7. FACOAL170(anteiso), EC 6.2.1.2, 6.2.1.3
   ATP + CoA + fa12 => AMP + PPi + fa12coa  (cytosol)
   Genes: k141_83380_3992_2532

8. FACOAL170(ISO), EC 6.2.1.2, 6.2.1.3
   ATP + CoA + fa11 => AMP + PPi + fa11coa  (cytosol)
   Genes: k141_83380_3992_2532

9. Octanoyl-[acyl-carrier protein]:malonyl-[acyl-carrier-protein] C-acyltransferase (decarboxylating), EC 2.3.1.179, 2.3.1.41
   H+ + Octanoyl-ACP + Malonyl-acyl-carrierprotein- => CO2 + 3-oxodecanoyl-acp + ACP  (cytosol)
   Genes: k141_155425_738_1967

10. Tetradecanoyl-[acyl-carrier protein]:malonyl-[acyl-carrier-protein] C-acyltransferase (decarboxylating), EC 2.3.1.179, 2.3.1.41
   H+ + Myristoyl-ACP + Malonyl-acyl-carrierprotein- => CO2 + ACP + 3-oxohexadecanoyl-acp  (cytosol)
   Genes: k141_155425_738_1967

11. dodecanoyl-[acyl-carrier-protein]:malonyl-[acyl-carrier-protein] C-acyltransferase (decarboxylating), EC 2.3.1.179, 2.3.1.41
   H+ + Dodecanoyl-ACP + Malonyl-acyl-carrierprotein- => CO2 + ACP + 3-oxotetradecanoyl-acp  (cytosol)
   Genes: k141_155425_738_1967

12. butyryl-[acyl-carrier protein]:malonyl-[acyl-carrier-protein] C-acyltransferase (decarboxylating), EC 2.3.1.179, 2.3.1.41
   H+ + Butyryl-ACP + Malonyl-acyl-carrierprotein- => CO2 + ACP + 3-Oxohexanoyl-[acp]  (cytosol)
   Genes: k141_155425_738_1967

13. Decanoyl-[acyl-carrier protein]:malonyl-[acyl-carrier-protein] C-acyltransferase (decarboxylating), EC 2.3.1.179, 2.3.1.41
   H+ + Decanoyl-ACP + Malonyl-acyl-carrierprotein- => CO2 + ACP + 3-oxododecanoyl-acp  (cytosol)
   Genes: k141_155425_738_1967

14. hexanoyl-[acyl-carrier protein]:malonyl-[acyl-carrier-protein] C-acyltransferase (decarboxylating), EC 2.3.1.179, 2.3.1.41
   H+ + Hexanoyl-ACP + Malonyl-acyl-carrierprotein- => CO2 + ACP + 3-oxooctanoyl-acp  (cytosol)
   Genes: k141_155425_738_1967

15. acyl-coenzyme A ligase, EC 6.2.1.2, 6.2.1.3
   ATP + CoA + Myristic acid => H+ + AMP + PPi + Myristoyl-CoA  (cytosol)
   Genes: k141_83380_3992_2532

16. Dodecanoyl-[acyl-carrier-protein] hydrolase, EC 3.1.2.21
   H2O + Dodecanoyl-ACP => H+ + ACP + ddca  (cytosol)
   Genes: k141_91140_3091_923

17. acyl-coenzyme A ligase, EC 6.2.1.2, 6.2.1.3
   ATP + CoA + ddca => H+ + AMP + PPi + Lauroyl-CoA  (cytosol)
   Genes: k141_83380_3992_2532

18. 3-oxoacyl-[acyl-carrier-protein] synthase (n-C12:1), EC 2.3.1.179, 2.3.1.41
   H+ + Malonyl-acyl-carrierprotein- + cis-dec-3-enoyl-[acyl-carrier protein] => CO2 + ACP + 3-oxo-cis-dodec-5-enoyl-[acyl-carrier protein]  (cytosol)
   Genes: k141_155425_738_1967

19. 3-oxoacyl-[acyl-carrier-protein] synthase (n-C14:1), EC 2.3.1.179, 2.3.1.41
   H+ + Malonyl-acyl-carrierprotein- + cis-dodec-5-enoyl-[acyl-carrier protein] => CO2 + ACP + 3-oxo-cis-myristol-7-eoyl-[acyl-carrier protein]  (cytosol)
   Genes: k141_155425_738_1967

20. 3-oxoacyl-[acyl-carrier-protein] synthase (n-C16:1), EC 2.3.1.179, 2.3.1.41
   H+ + Malonyl-acyl-carrierprotein- + Tetradecenoyl-ACP => CO2 + ACP + 3-oxo-cis-palm-9-eoyl-[acyl-carrier protein]  (cytosol)
   Genes: k141_155425_738_1967

21. 3-oxoacyl-[acyl-carrier-protein] synthase (n-C18:0), EC 2.3.1.179, 2.3.1.41
   H+ + Malonyl-acyl-carrierprotein- + Palmitoyl-ACP => CO2 + ACP + 3-Oxooctadecanoyl-[acyl-carrier protein]  (cytosol)
   Genes: k141_155425_738_1967

22. 3-oxoacyl-[acyl-carrier-protein] synthase (n-C18:1), EC 2.3.1.179, 2.3.1.41
   H+ + Malonyl-acyl-carrierprotein- + Hexadecenoyl-ACP => CO2 + ACP + 3-oxo-cis-vacc-11-enoyl-[acyl-carrier protein]  (cytosol)
   Genes: k141_155425_738_1967

23. fatty-acid-CoA ligase (decanoate transport via vectoral Co-A coupling), EC 6.2.1.2, 6.2.1.3
   ATP [cytosol] + CoA [cytosol] + H+ [extracellular space] + Decanoate [extracellular space] => 2 H+ [cytosol] + AMP [cytosol] + PPi [cytosol] + Decanoyl-CoA [cytosol]
   Genes: k141_83380_3992_2532

24. fatty-acid-CoA ligase (dodecanoate transport via vectoral Co-A coupling), EC 6.2.1.2, 6.2.1.3
   ATP [cytosol] + CoA [cytosol] + H+ [extracellular space] + ddca [extracellular space] => 2 H+ [cytosol] + AMP [cytosol] + PPi [cytosol] + Lauroyl-CoA [cytosol]
   Genes: k141_83380_3992_2532

25. fatty-acid-CoA ligase (tetradecanoate transport via vectoral Co-A coupling), EC 6.2.1.2, 6.2.1.3
   ATP [cytosol] + CoA [cytosol] + H+ [extracellular space] + Myristic acid [extracellular space] => 2 H+ [cytosol] + AMP [cytosol] + PPi [cytosol] + Myristoyl-CoA [cytosol]
   Genes: k141_83380_3992_2532

26. fatty-acid-CoA ligase (tetradecenoate transport via vectoral Co-A coupling), EC 6.2.1.2, 6.2.1.3
   ATP [cytosol] + CoA [cytosol] + H+ [extracellular space] + tetradecenoate [extracellular space] => H+ [cytosol] + AMP [cytosol] + PPi [cytosol] + Tetradecenoyl-CoA [cytosol]
   Genes: k141_83380_3992_2532

27. fatty-acid-CoA ligase (hexadecanoate transport via vectoral Co-A coupling), EC 6.2.1.2, 6.2.1.3
   ATP [cytosol] + CoA [cytosol] + H+ [extracellular space] + Palmitate [extracellular space] => 2 H+ [cytosol] + AMP [cytosol] + PPi [cytosol] + Palmitoyl-CoA [cytosol]
   Genes: k141_83380_3992_2532

28. fatty-acid-CoA ligase (hexadecenoate transport via vectoral Co-A coupling), EC 6.2.1.2, 6.2.1.3
   ATP [cytosol] + CoA [cytosol] + H+ [extracellular space] + hexadecenoate [extracellular space] => H+ [cytosol] + AMP [cytosol] + PPi [cytosol] + Hexadecenoyl-CoA [cytosol]
   Genes: k141_83380_3992_2532

29. fatty-acid-CoA ligase (octadecanoate transport via vectoral Co-A coupling), EC 6.2.1.2, 6.2.1.3
   ATP [cytosol] + CoA [cytosol] + H+ [extracellular space] + ocdca [extracellular space] => 2 H+ [cytosol] + AMP [cytosol] + PPi [cytosol] + strcoa [cytosol]
   Genes: k141_83380_3992_2532

30. fatty-acid-CoA ligase (octadecenoate transport via vectoral Co-A coupling), EC 6.2.1.2, 6.2.1.3
   ATP [cytosol] + CoA [cytosol] + H+ [extracellular space] + octadecenoate [extracellular space] => H+ [cytosol] + AMP [cytosol] + PPi [cytosol] + Octadecenoyl-CoA [cytosol]
   Genes: k141_83380_3992_2532

31. fatty-acid-CoA ligase (hexanoate transport via vectoral Co-A coupling), EC 6.2.1.2, 6.2.1.3
   ATP [cytosol] + CoA [cytosol] + H+ [extracellular space] + Hexanoate [extracellular space] => 2 H+ [cytosol] + AMP [cytosol] + PPi [cytosol] + Hexanoyl-CoA [cytosol]
   Genes: k141_83380_3992_2532

32. fatty-acid-CoA ligase (octanoate transport via vectoral Co-A coupling), EC 6.2.1.2, 6.2.1.3
   ATP [cytosol] + CoA [cytosol] + H+ [extracellular space] + octanoate [extracellular space] => 2 H+ [cytosol] + AMP [cytosol] + PPi [cytosol] + Octanoyl-CoA [cytosol]
   Genes: k141_83380_3992_2532

33. octanoyl-CoA ligase, EC 6.2.1.2, 6.2.1.3
   ATP + CoA + octanoate => H+ + AMP + PPi + Octanoyl-CoA  (cytosol)
   Genes: k141_83380_3992_2532

34. fatty-acid--CoA ligase (octadecynoate), EC 6.2.1.2, 6.2.1.3
   ATP + CoA + octadecynoate => AMP + PPi + Octadecynoyl-CoA  (cytosol)
   Genes: k141_83380_3992_2532

35. acyl-coenzyme A ligase, EC 6.2.1.2, 6.2.1.3
   ATP + CoA + ocdca => H+ + AMP + PPi + strcoa  (cytosol)
   Genes: k141_83380_3992_2532

36. fatty-acid--CoA ligase (decanoate), peroxisomal, EC 6.2.1.2, 6.2.1.3
   ATP + CoA + Decanoate => H+ + AMP + PPi + Decanoyl-CoA  (cytosol)
   Genes: k141_83380_3992_2532

37. fatty-acid--CoA ligase (Iso-C16:1), EC 6.2.1.2, 6.2.1.3
   ATP + CoA + Fatty acid (Iso-C16:1) <=> H+ + AMP + PPi + Iso-C16:1 CoA  (cytosol)
   Genes: k141_83380_3992_2532

38. fatty-acid--CoA ligase (anteiso-C17:1), EC 6.2.1.2, 6.2.1.3
   ATP + CoA + Fatty acid (Anteiso-C17:1) <=> H+ + AMP + PPi + Anteiso-C17:1 CoA  (cytosol)
   Genes: k141_83380_3992_2532

39. fatty-acid--CoA ligase (Iso-C17:1), EC 6.2.1.2, 6.2.1.3
   ATP + CoA + Fatty acid (Iso-C17:1) <=> H+ + AMP + PPi + Iso-C17:1 CoA  (cytosol)
   Genes: k141_83380_3992_2532

40. fatty-acid--CoA ligase (Iso-C14:0), EC 6.2.1.2, 6.2.1.3
   ATP + CoA + fa1 => AMP + PPi + Iso-C14:0 CoA  (cytosol)
   Genes: k141_83380_3992_2532

41. fatty-acid--CoA ligase (anteiso-C15:0), EC 6.2.1.2, 6.2.1.3
   ATP + CoA + fa4 => AMP + PPi + Anteiso-C15:0 CoA  (cytosol)
   Genes: k141_83380_3992_2532

42. fatty-acid--CoA ligase (Iso-C15:0), EC 6.2.1.2, 6.2.1.3
   ATP + CoA + fa3 => AMP + PPi + Iso-C15:0 CoA  (cytosol)
   Genes: k141_83380_3992_2532

43. fatty-acid--CoA ligase (Iso-C16:0), EC 6.2.1.2, 6.2.1.3
   ATP + CoA + fa6 => AMP + PPi + Iso-C16:0 CoA  (cytosol)
   Genes: k141_83380_3992_2532

44. fatty-acid--CoA ligase (Iso-C17:0), EC 6.2.1.2, 6.2.1.3
   ATP + CoA + fa11 => AMP + PPi + Iso-C17:0 CoA  (cytosol)
   Genes: k141_83380_3992_2532

45. acyl coa transferase (c18:1(c9)), EC 6.2.1.2, 6.2.1.3
   ATP + CoA + Oleate => H+ + AMP + PPi + cis-octadec-9-enoyl-coa  (cytosol)
   Genes: k141_83380_3992_2532

46. b-ketoacyl synthetase (Iso-C14:0), EC 2.3.1.179, 2.3.1.41
   12 H+ + 8 NADPH + 4 Malonyl-acyl-carrierprotein- + Iso-C6:0 ACP => 4 H2O + 4 CO2 + 8 NADP + 4 ACP + Iso-C14:0 ACP  (cytosol)
   Genes: k141_155425_738_1967

47. b-ketoacyl synthetase (Iso-C15:0), EC 2.3.1.179, 2.3.1.41
   12 H+ + 8 NADPH + 4 Malonyl-acyl-carrierprotein- + Iso-C7:0 ACP => 4 H2O + 4 CO2 + 8 NADP + 4 ACP + iso-C15:0 ACP  (cytosol)
   Genes: k141_155425_738_1967

48. b-ketoacyl synthetase (C15:0), EC 2.3.1.179, 2.3.1.41
   15 H+ + 10 NADPH + 5 Malonyl-acyl-carrierprotein- + Fatty Acid (n-C5:0 ACP) => 5 H2O + 5 CO2 + 10 NADP + 5 ACP + pentadecanoyl-ACP (n-C15:0ACP)  (cytosol)
   Genes: k141_155425_738_1967

49. b-ketoacyl synthetase (Iso-C16:0), EC 2.3.1.179, 2.3.1.41
   15 H+ + 10 NADPH + 5 Malonyl-acyl-carrierprotein- + Iso-C6:0 ACP => 5 H2O + 5 CO2 + 10 NADP + 5 ACP + Iso-C16:0 ACP  (cytosol)
   Genes: k141_155425_738_1967

50. b-ketoacyl synthetase (C17:0), EC 2.3.1.179, 2.3.1.41
   18 H+ + 12 NADPH + 6 Malonyl-acyl-carrierprotein- + Fatty Acid (n-C5:0 ACP) => 6 H2O + 6 CO2 + 12 NADP + 6 ACP + heptadecanoyl-ACP (n-C17:0ACP)  (cytosol)
   Genes: k141_155425_738_1967

51. MALONYL-ACPDECARBOX-RXN, EC 2.3.1.179, 2.3.1.41
   H+ + Malonyl-acyl-carrierprotein- => CO2 + Acetyl-ACP  (cytosol)
   Genes: k141_155425_738_1967

52. Acyl-[acyl-carrier-protein]:malonyl-[acyl-carrier-protein] C-acyltransferase (decarboxylating), EC 2.3.1.179, 2.3.1.41
   H+ + Malonyl-acyl-carrierprotein- + Acetyl-ACP => CO2 + ACP + Acetoacetyl-ACP  (cytosol)
   Genes: k141_155425_738_1967

Subsystem: stearate biosynthesis IV